One subsystem of Path2Models BMID000000141563, a genome-scale metabolic model of Rhodospirillum centenum (strain ATCC 51521 / SW): 3 reactions and 3 genes.
The model assigns no subsystems; reactions are grouped by the KEGG pathway of their KEGG reaction, so a group may be only a fragment of its pathway. Arrows are two-way because the pipeline did not curate directions.

1. 1-hydroxymethylnaphthalene:NAD+ oxidoreductase, EC 1.1.1.1
   H(+) + NADH(2-) + 1-naphthaldehyde ⇌ (1-naphthyl)methanol + NAD(+)  (intracellular)
   Genes: RC1_0269

2. (2-naphthyl)methanol:NAD+ oxidoreductase, EC 1.1.1.1, 1.1.1.90
   H(+) + NADH(2-) + 2-naphthaldehyde ⇌ (2-naphthyl)methanol + NAD(+)  (intracellular)
   Genes: RC1_0269

3. 2-hydroxy-2H-chromene-2-carboxylate---(3E)-4-(2-hydroxyphenyl)-2-oxobut-3-enoate isomerase, EC 5.99.1.4
   2-hydroxychromene-2-carboxylate ⇌ (3E)-4-(2-hydroxyphenyl)-2-oxobut-3-enoate  (intracellular)
   Genes: MetaCyc_GHCM_382_MONOMER or MetaCyc_GHCM_2045_MONOMER

Subsystem: Naphthalene degradation